One subsystem of MD2 (SystemsBioinformatics/pub-data), a genome-scale metabolic model of an organism or community that the file does not name: 7 reactions and 8 genes.

1. 3-hydroxypimeloyl-CoA dehydrogenase, EC 1.1.1.259, 1.1.1.35
   3-Hydroxypimelyl-CoA + NAD+ ⇌ 3-Oxopimeloyl-CoA + H+ + NADH  (cytosol)
   Genes: BP0217

2. Benzoate CoA ligase, EC 6.2.1.25
   ATP + Benzoate + CoA + 4 H+ → AMP + Benzoyl-CoA + Diphosphate  (cytosol)
   Genes: BP0311

3. Benzoylsuccinyl-CoA thiolase
   CoA + 4 H+ + O-Succinylbenzoyl-CoA ⇌ Benzoyl-CoA + Succinyl-CoA  (cytosol)
   Genes: BP2099

4. Benzylsuccinate CoA-transferase, EC 2.8.3.15
   Benzylsuccinate + Succinyl-CoA ⇌ Benzylsuccinyl-CoA + Succinate  (cytosol)
   Genes: BP0438

5. 4-hydroxybenzoate--coenzyme A ligase, EC 6.2.1.27
   4-Hydroxybenzoate + ATP + CoA → 4 hydroxybenoyl CoA + AMP + Diphosphate  (cytosol)
   Genes: BP0311

6. 4-hydroxybenzoylCoA reducatse
   4 hydroxybenoyl CoA + Ferredoxin (reduced form 4:2) + 6 H+ → Benzoyl-CoA + Ferredoxin (oxidized form 4:2) + H2O  (cytosol)
   Genes: BP0684A and BP0591 and BP0685

7. Phenylitaconyl-CoA hydratase, EC 4.2.1.-
   H2O + E-Phenylitaconyl-CoA ⇌ (Hydroxymethylphenyl)succinyl-CoA  (cytosol)
   Genes: BP3706

Genes: BP0217, BP0684A, BP0591, BP0685, BP0311, BP2099, BP0438, BP3706

Subsystem: Aromatic Compound degradation